AGORA2 Enterococcus faecium C68: Biotin metabolism
Organism: Enterococcus faecium C68
3 reactions and 5 genes.

- Biotin amide + H2O ⇌ Biotin + Ammonium in the cytosol. Biotin-amide amidohydrolase, encoded by EFXG_RS11245.
- Holocarboxylase (biotin covalent bound to Lys residue of apoC) + ATP + Bicarbonate → ADP + Carboxybiotin-carboxyl-carrier protein + H+ + phosphate in the cytosol. biotin-carboxyl-carrier-protein:carbon-dioxide ligase (ADP-forming), encoded by (EFXG_RS09025 and EFXG_RS09015 and EFXG_RS00905 and unknown gene) or WP_002302886.1.
- Biocytin + H2O → Biotin + L-lysine in the cytosol. Biotinidase (Biotin) (EC 3.5.1.12), encoded by EFXG_RS11245.